Pathway: D-Amino acid metabolism - Bacillus velezensis SQR9
KEGG pathway bamy00470
Organism: Bacillus velezensis SQR9 (Prokaryotes > Bacteria > Bacilli > Bacillus)
Derived from the reference map by orthology, which does not show that the pathway is active here.
Class: Metabolism > Metabolism of other amino acids

Reactions:
* D-Ornithine <=> 5-Amino-2-oxopentanoic acid. D-Ornithine + 2-Oxo acid <=> 5-Amino-2-oxopentanoic acid + D-Amino acid (R02459, EC 2.6.1.21). Catalysed by D-alanine transaminase: dat (V529_09260).
* D-Arginine <=> 5-Guanidino-2-oxopentanoate. D-Arginine + 2-Oxo acid <=> 5-Guanidino-2-oxopentanoate + D-Amino acid (R02924, EC 2.6.1.21). Catalysed by D-alanine transaminase: dat.
* L-Arginine <=> D-Arginine (R00567, EC 5.1.1.10). Catalysed by amino-acid racemase: racX (V529_04910), V529_26840.
* L-Alanine <=> D-Alanine (R00401, EC 5.1.1.1). Catalysed by alanine racemase: alr (V529_04600), yncD (V529_25290).
* D-Alanine <=> Pyruvate. D-Alanine + 2-Oxoglutarate <=> Pyruvate + D-Glutamate (R01148, EC 2.6.1.21). Catalysed by D-alanine transaminase: dat.
* D-Alanine => D-Alanyl-D-alanine. ATP + 2 D-Alanine <=> ADP + Orthophosphate + D-Alanyl-D-alanine (R01150, EC 6.3.2.4). Catalysed by D-alanine-D-alanine ligase: ddl (V529_04520).
* D-Alanine <=> Pyruvate. D-Amino acid + Pyruvate <=> 2-Oxo acid + D-Alanine (R01344, EC 2.6.1.21). Catalysed by D-alanine transaminase: dat.
* D-Alanine => O-D-Alanyl-poly(ribitol phosphate). ATP + D-Alanine + Poly(ribitol phosphate) <=> AMP + Diphosphate + O-D-Alanyl-poly(ribitol phosphate) (R02718, EC 6.1.1.13). Catalysed by D-alanine--poly(phosphoribitol) ligase subunit 1: dltA (V529_38430); D-alanine--poly(phosphoribitol) ligase subunit 2: dltC (V529_38450).
* L-Glutamine <=> D-Glutamine (R00579, EC 5.1.1.10). Catalysed by amino-acid racemase: racX, V529_26840.
* D-Glutamine => D-Glutamate. D-Glutamine + H2O <=> D-Glutamate + Ammonia (R01579, EC 3.5.1.2). Catalysed by glutaminase: ybgJ (V529_02420), ylaM (V529_14230); phosphoribosylformylglycinamidine synthase subunit PurQ / glutaminase: purQ (V529_06140).
* D-Glutamate => UDP-N-acetylmuramoyl-L-alanyl-D-glutamate. ATP + UDP-N-acetylmuramoyl-L-alanine + D-Glutamate <=> ADP + Orthophosphate + UDP-N-acetylmuramoyl-L-alanyl-D-glutamate (R02783, EC 6.3.2.9). Catalysed by UDP-N-acetylmuramoylalanine--D-glutamate ligase: murD (V529_14610).
* N-Acetyl-D-glutamate <=> N-Acetyl-L-glutamate (R13097, EC 5.1.1.25). Catalysed by L-Ala-D/L-Glu epimerase / N-acetyl-D-glutamate racemase: ykfB (V529_12310).
* L-Glutamate <=> D-Glutamate (R00260, EC 5.1.1.3). Catalysed by glutamate racemase: racE (V529_28320).
* L-Serine <=> D-Serine (R00589, EC 5.1.1.10). Catalysed by amino-acid racemase: racX, V529_26840.
* D-Serine <=> Pyruvate. D-Serine <=> Pyruvate + Ammonia (R00221, EC 4.3.1.18). Catalysed by D-serine dehydratase: dsdA (V529_24610).
* L-Ornithine <=> D-Ornithine (R00672, EC 5.1.1.10). Catalysed by amino-acid racemase: racX, V529_26840.
* D-Phenylalanine <=> Phenylpyruvate. D-Phenylalanine + 2-Oxoglutarate <=> Phenylpyruvate + D-Glutamate (R01582, EC 2.6.1.21). Catalysed by D-alanine transaminase: dat.
* L-Cysteine <=> D-Cysteine (R00903, EC 5.1.1.10). Catalysed by amino-acid racemase: racX, V529_26840.
* LL-2,6-Diaminoheptanedioate <=> meso-2,6-Diaminoheptanedioate (R02735, EC 5.1.1.7). Catalysed by diaminopimelate epimerase: dapF (V529_31900).
* meso-2,6-Diaminoheptanedioate => L-Lysine. meso-2,6-Diaminoheptanedioate <=> L-Lysine + CO2 (R00451, EC 4.1.1.20). Catalysed by diaminopimelate decarboxylase: lysA (V529_24180).
* L-Lysine <=> D-Lysine (R00460, EC 5.1.1.10). Catalysed by amino-acid racemase: racX, V529_26840.
* D-Lysine => 6-Amino-2-oxohexanoate. D-Lysine + 2-Oxo acid <=> 6-Amino-2-oxohexanoate + D-Amino acid (R02851, EC 2.6.1.21). Catalysed by D-alanine transaminase: dat.
